Lysine metabolism in Phocaeicola massiliensis
Subsystem of Bacteroides_massiliensis_B846dnLKV334 (opencobra/cobratoolbox), a genome-scale metabolic model of Phocaeicola massiliensis. It holds 7 reactions and 6 genes.

- LL-2,6-Diaminoheptanedioate + 2-Oxoglutarate <-> L-glutamate(1-) + H2O + H+ + 2,3,4,5-Tetrahydrodipicolinate in the cytosol. L,L-diaminopimelate aminotransferase, encoded by g.29559.CDS.1694.
- 2,3-Dihydrodipicolinate + H+ + NADPH <-> NADP+ + 2,3,4,5-Tetrahydrodipicolinate in the cytosol. Dihydrodipicolinate reductase (NADPH), reversible, no gene assigned.
- N2-Acetyl-L-aminoadipyl-delta-phosphate + NADPH -> N2-Acetyl-L-aminoadipate semialdehyde + NADP+ + phosphate in the cytosol. Lysine biosynthesis AAA pathway 2/AcetylCoA to Lysine, encoded by g.29559.CDS.294.
- LL-2,6-Diaminoheptanedioate <-> meso-2,6-Diaminoheptanedioate in the cytosol. diaminopimelate epimerase (EC 5.1.1.7), encoded by g.29559.CDS.1340.
- meso-2,6-Diaminoheptanedioate + H+ -> CO2 + L-lysinium(1+) in the cytosol. diaminopimelate decarboxylase (EC 4.1.1.20), encoded by g.29559.CDS.2016 or g.29559.CDS.1191.
- L-lysinium(1+) <-> (3S)-3,6-Diaminohexanoate in the cytosol. Lysine 2,3-aminomutase (EC 5.4.3.2), encoded by g.29559.CDS.1272.
- L-2-Amino-6-oxopimelate -> H2O + H+ + 2,3,4,5-Tetrahydrodipicolinate in the cytosol. L-2-Amino-6-oxopimelate conversion to 2,3,4,5-Tetrahydrodipicolinate (spontaneous), encoded by unknown gene.